1403338.3 (emmamglass/PATHGENN): Lysine degradation
Organism: Porphyromonas gingivalis A7A1-28
6 reactions and 7 genes.
The model file names no subsystems; reactions are grouped by the subsystem or pathway that their identifiers have in BiGG, VMH, KEGG or MetaCyc, so a group may be only a fragment of its pathway.
Identifiers like pgt:PGTDC60_1133 are KEGG genes, often of other species, which seem to stand in for this genome's matching genes.

- Acetoacetate + Butyryl-CoA <=> Acetoacetyl-CoA + Butyrate in the cytosol. Butanoyl-CoA:acetoacetate CoA-transferase (EC 2.8.3.9), encoded by pgt:PGTDC60_1133 or pgi:PG_1066.
- D-Lysine <=> 2,5-Diaminohexanoate in the cytosol. D-2,6-Diaminohexanoic acid 5,6-aminomutase (EC 5.4.3.4), encoded by pgi:PG_1074 or pgt:PGTDC60_1135.
- L-Lysine <=> L-beta-Lysine in the cytosol. L-Lysine 2,3-aminomutase (EC 5.4.3.2), encoded by pgi:PG_1070.
- L-beta-Lysine <=> (3S,5S)-3,5-Diaminocaproate in the cytosol. (3S)-3,6-Diaminohexanoate 5,6-aminomutase (EC 5.4.3.3), encoded by pgi:PG_1074 or pgt:PGTDC60_1135.
- (3S,5S)-3,5-Diaminocaproate + H2O + NAD <=> (S)-5-Amino-3-oxohexanoate + NADH + NH3 + H+ in the cytosol. L-erythro-3,5-diaminohexanoate:NAD+ oxidoreductase (deaminating) (EC 1.4.1.11), encoded by pgi:PG_1069.
- L-3-Aminobutyryl-CoA => NH3 + Crotonyl-CoA in the cytosol. L-3-Aminobutyryl-CoA ammonia-lyase (EC 4.3.1.14), encoded by pgi:PG_1067.

Genes: pgi:PG_1069, pgt:PGTDC60_1133, pgi:PG_1066, pgi:PG_1074, pgt:PGTDC60_1135, pgi:PG_1070, pgi:PG_1067